One subsystem of AGORA 1.03 Kurthia massiliensis JC30, a genome-scale metabolic model of Kurthia massiliensis JC30: 180 reactions and 26 genes (part 2 of 2).

reaction | equation | compartment | EC | gene rule | PMID
isotetradecanoyl-glycerol-3-phosphate O-acyltransferase | Glycerol 3-phosphate + proton + fa1coa,Iso-C14:0 CoA Isotetradecanoyl-CoA -> 1-isotetradecanoyl-sn-glycerol 3-phosphate (12-methyl-tridecanoyl, iso-C14) + Coenzyme A | cytosol | - | (g.23348.CDS.326 or g.23348.CDS.859) and g.23348.CDS.1277 | -
isotetradecanoyl-1-acylglycerol-3-phosphate O-acyltransferase | 1-isotetradecanoyl-sn-glycerol 3-phosphate (12-methyl-tridecanoyl, iso-C14) + fa1coa,Iso-C14:0 CoA Isotetradecanoyl-CoA -> Coenzyme A + proton + 1,2-diisotetradecanoyl-sn-glycerol 3-phosphate (12-methyl-tridecanoyl, iso-C14) | cytosol | - | g.23348.CDS.741 or g.23348.CDS.2470 | -
isotetradecanoyl-phosphatidate cytidylyltransferase | CTP + proton + 1,2-diisotetradecanoyl-sn-glycerol 3-phosphate (12-methyl-tridecanoyl, iso-C14) -> CDP-1,2-diisotetradecanoylglycerol (12-methyl-tridecanoyl, iso-C14) + Diphosphate | cytosol | - | g.23348.CDS.504 | -
isotetradecanoyl-CDPdiacylglycerolsn-glycerol-3-phosphate 3-phosphatidyltransferase | CDP-1,2-diisotetradecanoylglycerol (12-methyl-tridecanoyl, iso-C14) + Glycerol 3-phosphate -> CMP + proton + Phosphatidylglycerophosphate (12-methyltridecanoyl, iso-C14) | cytosol | - | g.23348.CDS.439 | -
isotetradecanoyl-CDPdiacylglycerol-serine O-phosphatidyltransferase | CDP-1,2-diisotetradecanoylglycerol (12-methyl-tridecanoyl, iso-C14) + L-serine -> CMP + proton + Phosphatidylserine (12-methyl-tridecanoyl, iso-C14) | cytosol | - | g.23348.CDS.1178 | -
isotetradecanoyl-phosphatidylserine decarboxylase | proton + Phosphatidylserine (12-methyl-tridecanoyl, iso-C14) -> carbon dioxide + Phosphatidylethanolamine (12-methyl-tridecanoyl, iso-C14) | cytosol | - | g.23348.CDS.1468 | -
isopentadecanoyl-glycerol-3-phosphate O-acyltransferase | Glycerol 3-phosphate + proton + fa3coa,Iso-C15:0 CoA Isopentadecanoyl-CoA -> 1-isopentadecanoyl-sn-glycerol 3-phosphate (13-methyl-tetradecanoyl, iso-C15) + Coenzyme A | cytosol | - | g.23348.CDS.1277 and (g.23348.CDS.326 or g.23348.CDS.859) | -
isopentadecanoyl-1-acylglycerol-3-phosphate O-acyltransferase | 1-isopentadecanoyl-sn-glycerol 3-phosphate (13-methyl-tetradecanoyl, iso-C15) + fa3coa,Iso-C15:0 CoA Isopentadecanoyl-CoA -> Coenzyme A + proton + 1,2-diisopentadecanoyl-sn-glycerol 3-phosphate (13-methyl-tetradecanoyl, iso-C15) | cytosol | - | g.23348.CDS.741 or g.23348.CDS.2470 | -
isopentadecanoyl-phosphatidate cytidylyltransferase | CTP + proton + 1,2-diisopentadecanoyl-sn-glycerol 3-phosphate (13-methyl-tetradecanoyl, iso-C15) -> CDP-1,2-diisopentadecanoylglycerol (13-methyl-tetradecanoyl, iso-C15) + Diphosphate | cytosol | - | g.23348.CDS.504 | -
isopentadecanoyl-CDPdiacylglycerolsn-glycerol-3-phosphate 3-phosphatidyltransferase | CDP-1,2-diisopentadecanoylglycerol (13-methyl-tetradecanoyl, iso-C15) + Glycerol 3-phosphate -> CMP + proton + Phosphatidylglycerophosphate (13-methyltetradecanoyl, iso-C15) | cytosol | - | g.23348.CDS.439 | -
isopentadecanoyl-CDPdiacylglycerol-serine O-phosphatidyltransferase | CDP-1,2-diisopentadecanoylglycerol (13-methyl-tetradecanoyl, iso-C15) + L-serine -> CMP + proton + Phosphatidylserine (13-methyl-tetradecanoyl, iso-C15) | cytosol | - | g.23348.CDS.1178 | -
isopentadecanoyl-phosphatidylserine decarboxylase | proton + Phosphatidylserine (13-methyl-tetradecanoyl, iso-C15) -> carbon dioxide + Phosphatidylethanolamine (13-methyl-tetradecanoyl, iso-C15) | cytosol | - | g.23348.CDS.1468 | -
isohexadecanoyl-glycerol-3-phosphate O-acyltransferase | Glycerol 3-phosphate + proton + fa6coa,Iso-C16:0 CoA Isohexadecanoyl-CoA -> 1-isohexadecanoyl-sn-glycerol 3-phosphate (14-methyl-pentadecanoyl, iso-C16) + Coenzyme A | cytosol | - | (g.23348.CDS.859 or g.23348.CDS.326) and g.23348.CDS.1277 | -
isohexadecanoyl-1-acylglycerol-3-phosphate O-acyltransferase | 1-isohexadecanoyl-sn-glycerol 3-phosphate (14-methyl-pentadecanoyl, iso-C16) + fa6coa,Iso-C16:0 CoA Isohexadecanoyl-CoA -> Coenzyme A + proton + 1,2-diisohexadecanoyl-sn-glycerol 3-phosphate (14-methyl-pentadecanoyl, iso-C16) | cytosol | - | g.23348.CDS.2470 or g.23348.CDS.741 | -
isohexadecanoyl-phosphatidate cytidylyltransferase | CTP + proton + 1,2-diisohexadecanoyl-sn-glycerol 3-phosphate (14-methyl-pentadecanoyl, iso-C16) -> CDP-1,2-diisohexadecanoylglycerol (14-methyl-pentadecanoyl, iso-C16) + Diphosphate | cytosol | - | g.23348.CDS.504 | -
isohexadecanoyl-CDPdiacylglycerolsn-glycerol-3-phosphate 3-phosphatidyltransferase | CDP-1,2-diisohexadecanoylglycerol (14-methyl-pentadecanoyl, iso-C16) + Glycerol 3-phosphate -> CMP + proton + Phosphatidylglycerophosphate (14-methylpentadecanoyl, iso-C16) | cytosol | - | g.23348.CDS.439 | -
isohexadecanoyl-CDPdiacylglycerol-serine O-phosphatidyltransferase | CDP-1,2-diisohexadecanoylglycerol (14-methyl-pentadecanoyl, iso-C16) + L-serine -> CMP + proton + Phosphatidylserine (14-methyl-pentadecanoyl, iso-C16) | cytosol | - | g.23348.CDS.1178 | -
isohexadecanoyl-phosphatidylserine decarboxylase | proton + Phosphatidylserine (14-methyl-pentadecanoyl, iso-C16) -> carbon dioxide + Phosphatidylethanolamine (14-methyl-pentadecanoyl, iso-C16) | cytosol | - | g.23348.CDS.1468 | -
isoheptadecanoyl-glycerol-3-phosphate O-acyltransferase | Glycerol 3-phosphate + fa11coa, Iso-C17:0 CoA Isoheptadecanoyl-CoA -> 1-isoheptadecanoyl-sn-glycerol 3-phosphate (15-methyl-hexadecanoyl, iso-C17) + Coenzyme A | cytosol | - | g.23348.CDS.1277 and (g.23348.CDS.326 or g.23348.CDS.859) | -
isoheptadecanoyl-1-acylglycerol-3-phosphate O-acyltransferase | 1-isoheptadecanoyl-sn-glycerol 3-phosphate (15-methyl-hexadecanoyl, iso-C17) + fa11coa, Iso-C17:0 CoA Isoheptadecanoyl-CoA -> Coenzyme A + 1,2-diisoheptadecanoyl-sn-glycerol 3-phosphate (15-methyl-hexadecanoyl, iso-C17) | cytosol | - | g.23348.CDS.741 or g.23348.CDS.2470 | -
isoheptadecanoyl-phosphatidate cytidylyltransferase | CTP + proton + 1,2-diisoheptadecanoyl-sn-glycerol 3-phosphate (15-methyl-hexadecanoyl, iso-C17) -> CDP-1,2-diisoheptadecanoylglycerol (15-methyl-hexadecanoyl, iso-C17) + Diphosphate | cytosol | - | g.23348.CDS.504 | -
isoheptadecanoyl-CDPdiacylglycerolsn-glycerol-3-phosphate 3-phosphatidyltransferase | CDP-1,2-diisoheptadecanoylglycerol (15-methyl-hexadecanoyl, iso-C17) + Glycerol 3-phosphate -> CMP + proton + Phosphatidylglycerophosphate (15-methyl-hexadecanoyl, iso-C17) | cytosol | - | g.23348.CDS.439 | -
isoheptadecanoyl-Phosphatidylglycerophosphate phosphohydrolase | Water + Phosphatidylglycerophosphate (15-methyl-hexadecanoyl, iso-C17) -> Phosphatidylglycerol (15-methyl-hexadecanoyl, iso-C17) + hydrogenphosphate | cytosol | - | unknown gene | -
isoheptadecanoyl-CDPdiacylglycerol-serine O-phosphatidyltransferase | CDP-1,2-diisoheptadecanoylglycerol (15-methyl-hexadecanoyl, iso-C17) + L-serine -> CMP + proton + Phosphatidylserine (15-methyl-hexadecanoyl, iso-C17) | cytosol | - | g.23348.CDS.1178 | -
isoheptadecanoyl-phosphatidylserine decarboxylase | proton + Phosphatidylserine (15-methyl-hexadecanoyl, iso-C17) -> carbon dioxide + Phosphatidylethanolamine (15-methyl-hexadecanoyl, iso-C17) | cytosol | - | g.23348.CDS.1468 | -
isoheptadecanoyl-phosphatidic acid phosphatase | Water + 1,2-diisoheptadecanoyl-sn-glycerol 3-phosphate (15-methyl-hexadecanoyl, iso-C17) -> 1,2-Diisoheptadecanoyl-sn-glycerol + hydrogenphosphate | cytosol | - | - | -
isoheptadecanoyl-Diacylglycerol kinase | 1,2-Diisoheptadecanoyl-sn-glycerol + ATP -> ADP + proton + 1,2-diisoheptadecanoyl-sn-glycerol 3-phosphate (15-methyl-hexadecanoyl, iso-C17) | cytosol | - | g.23348.CDS.1015 | -
glycerol-3-phosphate cytidylyltransferase | CTP + Glycerol 3-phosphate + proton -> CDPglycerol + Diphosphate | cytosol | 2.7.7.39 | g.23348.CDS.171 | -
Glycerol-3-Phosphate Dehydrogenase (NAD) | Glycerol 3-phosphate + Nicotinamide adenine dinucleotide <-> Dihydroxyacetone phosphate + proton + Nicotinamide adenine dinucleotide - reduced | cytosol | 1.1.1.8, 1.1.1.94 | g.23348.CDS.339 or g.23348.CDS.339 | -
Alkaline Phosphatase | Dihydroxyacetone phosphate + Water -> glycerone + hydrogenphosphate | cytosol | 3.1.3, 3.1.3.1, 3.1.3.2 | g.23348.CDS.3039 | -
glycerol-3-phosphate dehydrogenase (NADP) | Glycerol 3-phosphate + Nicotinamide adenine dinucleotide phosphate <-> Dihydroxyacetone phosphate + proton + Nicotinamide adenine dinucleotide phosphate - reduced | cytosol | 1.1.1.94 | g.23348.CDS.339 or g.23348.CDS.339 | -
glycerol-3-phosphate dehydrogenase (ubiquinone-8) | Glycerol 3-phosphate + Ubiquinone-8 -> Dihydroxyacetone phosphate + Ubiquinol-8 | cytosol | - | g.23348.CDS.105 | -
glycerol-3-phosphate dehydrogenase (menaquinone-8) | Glycerol 3-phosphate + Menaquinone 8 -> Dihydroxyacetone phosphate + Menaquinol 8 | cytosol | - | g.23348.CDS.105 | -
glycerol-3-phosphate dehydrogenase (demethylmenaquinone-8) | 2-Demethylmenaquinone 8 + Glycerol 3-phosphate -> 2-Demethylmenaquinol 8 + Dihydroxyacetone phosphate | cytosol | 1.1.99.5 | g.23348.CDS.105 | -
glycerol 3 phosphate dehydrogenase FAD irreversible | Flavin adenine dinucleotide oxidized + Glycerol 3-phosphate -> Dihydroxyacetone phosphate + Flavin adenine dinucleotide reduced | cytosol | - | g.23348.CDS.105 | -
Phosphatidylserine syntase (n-C18:0) | CDP-1,2-dioctadecanoylglycerol + L-serine -> CMP + proton + phosphatidylserine (dioctadecanoyl, n-C18:0) | cytosol | 2.7.8.8 | g.23348.CDS.1178 | -
Phosphatidylserine decarboxylase (n-C18:0) | proton + phosphatidylserine (dioctadecanoyl, n-C18:0) -> carbon dioxide + phosphatidylethanolamine (dioctadecanoyl, n-C18:0) | cytosol | 4.1.1.65 | g.23348.CDS.1468 | -
apolipoprotein N acyl transferase | Acetyl-CoA + Water + 2,3,4,5-Tetrahydrodipicolinate <-> N Acetyl L 2 amino 6 oxopimelate + Coenzyme A | cytosol | - | g.23348.CDS.322 | -
diacylglycerol kinase (n-C12:0) | 1,2-Diacyl-sn-glycerol (didodecanoyl, n-C12:0) + ATP -> ADP + proton + 1,2-didodecanoyl-sn-glycerol 3-phosphate | cytosol | - | g.23348.CDS.1015 | -
diacylglycerol kinase (n-C14:0) | 1,2-Diacyl-sn-glycerol (ditetradecanoyl, n-C14:0) + ATP -> ADP + proton + 1,2-ditetradecanoyl-sn-glycerol 3-phosphate | cytosol | - | g.23348.CDS.1015 | -
diacylglycerol kinase (n-C14:1) | 1,2-Diacyl-sn-glycerol (ditetradec-7-enoyl, n-C14:1) + ATP -> ADP + proton + 1,2-ditetradec-7-enoyl-sn-glycerol 3-phosphate | cytosol | - | g.23348.CDS.1015 | -
diacylglycerol kinase (n-C16:0) | 1,2-Diacyl-sn-glycerol (dihexadecanoyl, n-C16:0) + ATP -> ADP + proton + 1,2-dihexadecanoyl-sn-glycerol 3-phosphate | cytosol | 2.7.1.107 | g.23348.CDS.1015 | -
diacylglycerol kinase (n-C16:1) | 1,2-Diacyl-sn-glycerol (dihexadec-9-enoyl, n-C16:1) + ATP -> ADP + proton + 1,2-dihexadec-9-enoyl-sn-glycerol 3-phosphate | cytosol | - | g.23348.CDS.1015 | -
diacylglycerol kinase (n-C18:1) | 1,2-Diacyl-sn-glycerol (dioctadec-11-enoyl, n-C18:1) + ATP -> ADP + proton + 1,2-dioctadec-11-enoyl-sn-glycerol 3-phosphate | cytosol | - | g.23348.CDS.1015 | -
Glycerophosphodiester Phosphodiesterase (Glycerophosphocholine) | sn-Glycero-3-phosphocholine + Water -> Choline + Glycerol 3-phosphate + proton | cytosol | 3.1.4.2, 3.1.4.46 | g.23348.CDS.2061 or g.23348.CDS.1033 or g.23348.CDS.765 | -
anteisopentadecanoyl-Diacylglycerol kinase | 1,2-Dianteisopentadecanoyl-sn-glycerol + ATP -> ADP + proton + 1,2-dianteisopentadecanoyl-sn-glycerol 3-phosphate (12-methyl-tetradecanoyl, anteiso-C15) | cytosol | - | g.23348.CDS.1015 | -
isohexadecanoyl-Diacylglycerol kinase | 1,2-Diisohexadecanoyl-sn-glycerol + ATP -> ADP + proton + 1,2-diisohexadecanoyl-sn-glycerol 3-phosphate (14-methyl-pentadecanoyl, iso-C16) | cytosol | - | g.23348.CDS.1015 | -
isopentadecanoyl-Diacylglycerol kinase | 1,2-Diisopentadecanoyl-sn-glycerol + ATP -> ADP + proton + 1,2-diisopentadecanoyl-sn-glycerol 3-phosphate (13-methyl-tetradecanoyl, iso-C15) | cytosol | - | g.23348.CDS.1015 | -
isotetradecanoyl-Diacylglycerol kinase | 1,2-Diisotetradecanoyl-sn-glycerol + ATP -> ADP + proton + 1,2-diisotetradecanoyl-sn-glycerol 3-phosphate (12-methyl-tridecanoyl, iso-C14) | cytosol | - | g.23348.CDS.1015 | -
Lysophospholipase L1 (2-acylglycerophosphoethanolamine, n-C12:0) | 1-Acyl-sn-glycero-3-phosphoethanolamine (n-C12:0) + Water -> laurate + sn-Glycero-3-phosphoethanolamine + proton | cytosol | - | g.23348.CDS.1653 or g.23348.CDS.13 | -
Glycerophosphodiester phosphodiesterase (Glycerophosphoethanolamine) | sn-Glycero-3-phosphoethanolamine + Water -> Ethanolamine + Glycerol 3-phosphate + proton | cytosol | 3.1.4.2, 3.1.4.46 | g.23348.CDS.2061 or g.23348.CDS.765 or g.23348.CDS.1033 | -
Lysophospholipase L1 (2-acylglycerophosphoethanolamine, n-C14:0) | 1-Acyl-sn-glycero-3-phosphoethanolamine (n-C14:0) + Water -> sn-Glycero-3-phosphoethanolamine + proton + tetradecanoate (n-C14:0) | cytosol | - | g.23348.CDS.13 or g.23348.CDS.1653 | -
Lysophospholipase L1 (2-acylglycerophosphoethanolamine, n-C14:1) | 1-Acyl-sn-glycero-3-phosphoethanolamine (n-C14:1) + Water -> sn-Glycero-3-phosphoethanolamine + proton + tetradecenoate (n-C14:1) | cytosol | - | g.23348.CDS.1653 or g.23348.CDS.13 | -
Lysophospholipase L1 (2-acylglycerophosphoethanolamine, n-C16:0) | 1-Acyl-sn-glycero-3-phosphoethanolamine (n-C16:0) + Water -> sn-Glycero-3-phosphoethanolamine + proton + Hexadecanoate (n-C16:0) | cytosol | - | g.23348.CDS.1653 or g.23348.CDS.13 | -
Lysophospholipase L1 (2-acylglycerophosphoethanolamine, n-C16:1) | 1-Acyl-sn-glycero-3-phosphoethanolamine (n-C16:1) + Water -> sn-Glycero-3-phosphoethanolamine + proton + Hexadecenoate (n-C16:1) | cytosol | - | g.23348.CDS.13 or g.23348.CDS.1653 | -
Lysophospholipase L1 (2-acylglycerophosphoethanolamine, n-C18:0) | 1-Acyl-sn-glycero-3-phosphoethanolamine (n-C18:0) + Water -> sn-Glycero-3-phosphoethanolamine + proton + octadecanoate (n-C18:0) | cytosol | - | g.23348.CDS.1653 or g.23348.CDS.13 | -
Lysophospholipase L1 (2-acylglycerophosphoethanolamine, n-C18:1) | 1-Acyl-sn-glycero-3-phosphoethanolamine (n-C18:1) + Water -> sn-Glycero-3-phosphoethanolamine + proton + octadecenoate (n-C18:1) | cytosol | - | g.23348.CDS.1653 or g.23348.CDS.13 | -
Lysophospholipase L1 (2-acylglycerophosphoglycerol, n-C12:0) | 1-Acyl-sn-glycero-3-phosphoglycerol (n-C12:0) + Water -> laurate + Glycerophosphoglycerol + proton | cytosol | - | g.23348.CDS.1653 or g.23348.CDS.13 | -
Glycerophosphodiester phosphodiesterase (Glycerophosphoglycerol) | Glycerophosphoglycerol + Water -> Glycerol 3-phosphate + Glycerol + proton | cytosol | 3.1.4.46 | g.23348.CDS.765 or g.23348.CDS.1033 or g.23348.CDS.2061 | -
Lysophospholipase L1 (2-acylglycerophosphoglycerol, n-C14:0) | 1-Acyl-sn-glycero-3-phosphoglycerol (n-C14:0) + Water -> Glycerophosphoglycerol + proton + tetradecanoate (n-C14:0) | cytosol | - | g.23348.CDS.1653 or g.23348.CDS.13 | -
Lysophospholipase L1 (2-acylglycerophosphoglycerol, n-C14:1) | 1-Acyl-sn-glycero-3-phosphoglycerol (n-C14:1) + Water -> Glycerophosphoglycerol + proton + tetradecenoate (n-C14:1) | cytosol | - | g.23348.CDS.13 or g.23348.CDS.1653 | -
Lysophospholipase L1 (2-acylglycerophosphoglycerol, n-C16:0) | 1-Acyl-sn-glycero-3-phosphoglycerol (n-C16:0) + Water -> Glycerophosphoglycerol + proton + Hexadecanoate (n-C16:0) | cytosol | - | g.23348.CDS.1653 or g.23348.CDS.13 | -
Lysophospholipase L1 (2-acylglycerophosphoglycerol, n-C16:1) | 1-Acyl-sn-glycero-3-phosphoglycerol (n-C16:1) + Water -> Glycerophosphoglycerol + proton + Hexadecenoate (n-C16:1) | cytosol | - | g.23348.CDS.13 or g.23348.CDS.1653 | -
Lysophospholipase L1 (2-acylglycerophosphoglycerol, n-C18:0) | 1-Acyl-sn-glycero-3-phosphoglycerol (n-C18:0) + Water -> Glycerophosphoglycerol + proton + octadecanoate (n-C18:0) | cytosol | - | g.23348.CDS.1653 or g.23348.CDS.13 | -
Lysophospholipase L1 (2-acylglycerophosphoglycerol, n-C18:1) | 1-Acyl-sn-glycero-3-phosphoglycerol (n-C18:1) + Water -> Glycerophosphoglycerol + proton + octadecenoate (n-C18:1) | cytosol | - | g.23348.CDS.1653 or g.23348.CDS.13 | -
Lysophospholipase L2 (2-acylglycerophosphotidate, n-C12:0) | 2-dodecanoyl-sn-glycerol 3-phosphate + Water -> laurate + Glycerol 3-phosphate + 2 proton | cytosol | 3.1.1.5 | g.23348.CDS.1653 or g.23348.CDS.13 | -
Lysophospholipase L2 (2-acylglycerophosphotidate, n-C14:0) | 2-tetradecanoyl-sn-glycerol 3-phosphate + Water -> Glycerol 3-phosphate + 2 proton + tetradecanoate (n-C14:0) | cytosol | 3.1.1.5 | g.23348.CDS.13 or g.23348.CDS.1653 | -
Lysophospholipase L2 (2-acylglycerophosphotidate, n-C14:1) | 2-tetradec-7-enoyl-sn-glycerol 3-phosphate + Water -> Glycerol 3-phosphate + 2 proton + tetradecenoate (n-C14:1) | cytosol | 3.1.1.5 | g.23348.CDS.1653 or g.23348.CDS.13 | -
Lysophospholipase L2 (2-acylglycerophosphotidate, n-C16:0) | 2-hexadecanoyl-sn-glycerol 3-phosphate + Water -> Glycerol 3-phosphate + 2 proton + Hexadecanoate (n-C16:0) | cytosol | 3.1.1.5 | g.23348.CDS.1653 or g.23348.CDS.13 | -
Lysophospholipase L2 (2-acylglycerophosphotidate, n-C16:1) | 2-hexadec-9-enoyl-sn-glycerol 3-phosphate + Water -> Glycerol 3-phosphate + 2 proton + Hexadecenoate (n-C16:1) | cytosol | - | g.23348.CDS.13 or g.23348.CDS.1653 | -
Lysophospholipase L2 (2-acylglycerophosphotidate, n-C18:0) | 2-octadecanoyl-sn-glycerol 3-phosphate + Water -> Glycerol 3-phosphate + 2 proton + octadecanoate (n-C18:0) | cytosol | 3.1.1.5 | g.23348.CDS.13 or g.23348.CDS.1653 | -
Lysophospholipase L2 (2-acylglycerophosphotidate, n-C18:1) | 2-octadec-11-enoyl-sn-glycerol 3-phosphate + Water -> Glycerol 3-phosphate + 2 proton + octadecenoate (n-C18:1) | cytosol | - | g.23348.CDS.1653 or g.23348.CDS.13 | -
Lysophospholipase L2 (2-acylglycerophosphoethanolamine, n-C12:0) | 2-Acyl-sn-glycero-3-phosphoethanolamine (n-C12:0) + Water -> laurate + sn-Glycero-3-phosphoethanolamine + proton | cytosol | - | g.23348.CDS.13 or g.23348.CDS.1653 | -
Lysophospholipase L2 (2-acylglycerophosphoethanolamine, n-C14:0) | 2-Acyl-sn-glycero-3-phosphoethanolamine (n-C14:0) + Water -> sn-Glycero-3-phosphoethanolamine + proton + tetradecanoate (n-C14:0) | cytosol | - | g.23348.CDS.1653 or g.23348.CDS.13 | -
Lysophospholipase L2 (2-acylglycerophosphoethanolamine, n-C14:1) | 2-Acyl-sn-glycero-3-phosphoethanolamine (n-C14:1) + Water -> sn-Glycero-3-phosphoethanolamine + proton + tetradecenoate (n-C14:1) | cytosol | - | g.23348.CDS.13 or g.23348.CDS.1653 | -
Lysophospholipase L2 (2-acylglycerophosphoethanolamine, n-C16:0) | 2-Acyl-sn-glycero-3-phosphoethanolamine (n-C16:0) + Water -> sn-Glycero-3-phosphoethanolamine + proton + Hexadecanoate (n-C16:0) | cytosol | 3.1.1.5 | g.23348.CDS.1653 or g.23348.CDS.13 | -
Lysophospholipase L2 (2-acylglycerophosphoethanolamine, n-C16:1) | 2-Acyl-sn-glycero-3-phosphoethanolamine (n-C16:1) + Water -> sn-Glycero-3-phosphoethanolamine + proton + Hexadecenoate (n-C16:1) | cytosol | - | g.23348.CDS.13 or g.23348.CDS.1653 | -
Lysophospholipase L2 (2-acylglycerophosphoethanolamine, n-C18:0) | 2-Acyl-sn-glycero-3-phosphoethanolamine (n-C18:0) + Water -> sn-Glycero-3-phosphoethanolamine + proton + octadecanoate (n-C18:0) | cytosol | 3.1.1.5 | g.23348.CDS.1653 or g.23348.CDS.13 | -
Lysophospholipase L2 (2-acylglycerophosphoethanolamine, n-C18:1) | 2-Acyl-sn-glycero-3-phosphoethanolamine (n-C18:1) + Water -> sn-Glycero-3-phosphoethanolamine + proton + octadecenoate (n-C18:1) | cytosol | - | g.23348.CDS.13 or g.23348.CDS.1653 | -
Lysophospholipase L2 (2-acylglycerophosphoglycerol, n-C12:0) | 2-Acyl-sn-glycero-3-phosphoglycerol (n-C12:0) + Water -> laurate + Glycerophosphoglycerol + proton | cytosol | - | g.23348.CDS.1653 or g.23348.CDS.13 | -
Lysophospholipase L2 (2-acylglycerophosphoglycerol, n-C14:0) | 2-Acyl-sn-glycero-3-phosphoglycerol (n-C14:0) + Water -> Glycerophosphoglycerol + proton + tetradecanoate (n-C14:0) | cytosol | - | g.23348.CDS.1653 or g.23348.CDS.13 | -
Lysophospholipase L2 (2-acylglycerophosphoglycerol, n-C14:1) | 2-Acyl-sn-glycero-3-phosphoglycerol (n-C14:1) + Water -> Glycerophosphoglycerol + proton + tetradecenoate (n-C14:1) | cytosol | - | g.23348.CDS.1653 or g.23348.CDS.13 | -
Lysophospholipase L2 (2-acylglycerophosphoglycerol, n-C16:0) | 2-Acyl-sn-glycero-3-phosphoglycerol (n-C16:0) + Water -> Glycerophosphoglycerol + proton + Hexadecanoate (n-C16:0) | cytosol | - | g.23348.CDS.13 or g.23348.CDS.1653 | -
Lysophospholipase L2 (2-acylglycerophosphoglycerol, n-C16:1) | 2-Acyl-sn-glycero-3-phosphoglycerol (n-C16:1) + Water -> Glycerophosphoglycerol + proton + Hexadecenoate (n-C16:1) | cytosol | - | g.23348.CDS.13 or g.23348.CDS.1653 | -
Lysophospholipase L2 (2-acylglycerophosphoglycerol, n-C18:0) | 2-Acyl-sn-glycero-3-phosphoglycerol (n-C18:0) + Water -> Glycerophosphoglycerol + proton + octadecanoate (n-C18:0) | cytosol | - | g.23348.CDS.13 or g.23348.CDS.1653 | -
Lysophospholipase L2 (2-acylglycerophosphoglycerol, n-C18:1) | 2-Acyl-sn-glycero-3-phosphoglycerol (n-C18:1) + Water -> Glycerophosphoglycerol + proton + octadecenoate (n-C18:1) | cytosol | - | g.23348.CDS.13 or g.23348.CDS.1653 | -
Phosphoethanolamine Cytidyltransferase | CTP + O-phosphonatoethanaminium(1-) + proton -> CDP-ethanolamine(1-) + Diphosphate | cytosol | 2.7.7.14 | g.23348.CDS.998 | -

Subsystem: Glycerophospholipid metabolism